One subsystem of Path2Models BMID000000142139, a genome-scale metabolic model of Cronobacter sakazakii SP291: 2 reactions and 4 genes.
The model assigns no subsystems; reactions are grouped by the KEGG pathway of their KEGG reaction, so a group may be only a fragment of its pathway. Arrows are two-way because the pipeline did not curate directions.

reaction | equation | compartment | EC | gene rule | PMID
1-hydroxymethylnaphthalene:NAD+ oxidoreductase | H(+) + NADH(2-) + 1-naphthaldehyde <-> (1-naphthyl)methanol + NAD(+) | intracellular | 1.1.1.1 | CSSP291_07430 or CSSP291_08185 or CSSP291_08345 or CSSP291_17900 | -
(2-naphthyl)methanol:NAD+ oxidoreductase | H(+) + NADH(2-) + 2-naphthaldehyde <-> (2-naphthyl)methanol + NAD(+) | intracellular | 1.1.1.1, 1.1.1.90 | CSSP291_07430 or CSSP291_08185 or CSSP291_08345 or CSSP291_17900 | -

Genes: CSSP291_07430, CSSP291_08185, CSSP291_08345, CSSP291_17900

Subsystem: Naphthalene degradation